Path2Models BMID000000140773: Streptomycin biosynthesis
Organism: Rickettsia rhipicephali (strain 3-7-female6-CWPP)
2 reactions and 2 genes.
The model assigns no subsystems; reactions are grouped by the KEGG pathway of their KEGG reaction, so a group may be only a fragment of its pathway. Arrows are two-way because the pipeline did not curate directions.

1. 1D-myo-Inositol 3-phosphate phosphohydrolase (MNXR3546_i), EC 3.1.3.25
   H2O + 1D-myo-inositol 3-phosphate(2-) <-> myo-inositol + phosphate  (intracellular)
   Genes: MCC_02380
   KEGG R01187

2. dTDP-6-deoxy-L-talose:NADP+ 4-oxidoreductase (MNXR19172_i), EC 1.1.1.133, 1.1.1.134
   H(+) + dTDP-4-dehydro-6-deoxy-L-mannose(2-) + NADPH <-> NADP(+) + dTDP-6-deoxy-beta-L-mannose  (intracellular)
   Genes: MCC_03135
   KEGG R02776, R02777